Sulfur metabolism in Escherichia coli STEC MHI813
Subsystem of AGORA2 Escherichia coli STEC MHI813, a genome-scale metabolic model of Escherichia coli STEC MHI813, version 2.01. It holds 8 reactions and 10 genes.

1. Adenosine phosphosulfate reductase (Menaquinol), EC 1.8.4.8
   Menaquinol 8 + Phosphoadenosine phosphosulfate -> 2 H+ + Menaquinone 8 + adenosine 3,5-bismonophosphate(4-) + Sulfite  (cytosol)
   Genes: 754089.3.2980_12.peg

2. sulfite reductase (NADPH2), EC 1.8.1.2
   5 H+ + 3 NADPH + Sulfite -> 3 H2O + Hydrogen sulfide + 3 NADP+  (cytosol)
   Genes: 754089.3.2981_14.peg or 754089.3.2982_15.peg

3. Thiosulfate Sulfurtransferase, EC 2.8.1.1
   hydrogen cyanide + thiosulfate(2-) <-> H+ + Sulfite + thiocyanate  (cytosol)
   Genes: BD16_RS06185

4. Sulfate adenyltransferase, EC 2.7.7.4
   ATP + GTP + H2O + sulfate -> 5-adenylyl sulfate(2-) + GDP + phosphate + Diphosphate  (cytosol)
   Genes: BD16_RS09585 and BD16_RS09590

5. Taurine dioxygenase, EC 1.14.11.17
   2-Oxoglutarate + O2 + Taurine -> Aminoacetaldehyde + CO2 + H+ + Sulfite + Succinate  (cytosol)
   Genes: BD16_RS22055

6. FMN-dependent monooxygenase taurine
   Reduced FMN + O2 + Taurine -> Aminoacetaldehyde + FMN + H2O + H+ + Sulfite  (cytosol)
   Genes: BD16_RS19360

7. AMP,sulfite:thioredoxin-disulfide oxidoreductase(adenosine-5-phosphosulfate-forming), EC 1.8.4.10
   H2O + Phosphoadenosine phosphosulfate + Reduced thioredoxin -> AMP + 2 H+ + phosphate + Sulfite + Oxidized thioredoxin  (cytosol)
   Genes: BD16_RS09535 and unknown gene

8. Thioredoxin reductase (EC 1.8.1.9)
   H+ + NADPH + Oxidized thioredoxin <-> NADP+ + Reduced thioredoxin  (cytosol)
   Genes: BD16_RS19580

Genes: 754089.3.2980_12.peg, BD16_RS09535, BD16_RS09585, BD16_RS09590, 754089.3.2981_14.peg, 754089.3.2982_15.peg, BD16_RS22055, BD16_RS19360, BD16_RS06185, BD16_RS19580